Organism: Saccharomyces cerevisiae S288C
Source: YMDB

Reactions of these enzymes among the pathway's metabolites:
1. PA(14:0/14:1(11Z)) + Hydrogen Ion + Cytidine triphosphate => Pyrophosphate + CDP-DG(14:0/14:1(11Z)); enzyme: Phosphatidate cytidylyltransferase (CDS1), Phosphatidate cytidylyltransferase, mitochondrial (TAM41)
2. CDP-DG(14:0/14:1(11Z)) + Glycerol 3-phosphate => PGP(16:0/16:0) + Hydrogen Ion + Cytidine monophosphate; enzyme: CDP-diacylglycerol--glycerol-3-phosphate 3-phosphatidyltransferase (PGS1)
3. PGP(16:0/16:0) + water => phosphate + PG(16:0/16:0); enzyme: Phosphatidylglycerophosphatase GEP4, mitochondrial (GEP4)
4. PG(16:0/16:0) + CDP-DG(20:1(13Z)/22:0) => Cytidine monophosphate + Hydrogen Ion + CL(14:0/14:1(11Z)/20:1(13Z)/22:0); enzyme: Cardiolipin synthase (CRD1)
5. CL(14:0/14:1(11Z)/20:1(13Z)/22:0) => 1-MLCL(0:0/16:0/16:0/16:0); enzyme: Cld1p (N1P9W4)
6. 2-MLCL(16:0/16:0/16:0/0:0) => CL(14:0/14:1(11Z)/20:1(13Z)/22:0); enzyme: Taz1p (N1NWI7)

Proteins:
Probable 1-acyl-sn-glycerol-3-phosphate acyltransferase (SLC1, YDL052C, P33333); Glycerol-3-phosphate O-acyltransferase 1 (GPT1, YBL011W, P32784); Glycerol-3-phosphate O-acyltransferase 2 (GPT2, YKR067W, P36148); Lysophospholipid acyltransferase (ALE1, YOR175C, Q08548); CDP-diacylglycerol--glycerol-3-phosphate 3-phosphatidyltransferase (PGS1, YCL004W, P25578); Phosphatidate cytidylyltransferase (CDS1, YBR029C, P38221); Cardiolipin synthase (CRD1, YDL142C, Q07560); Lipase 5 (TGL5, YOR081C, Q12043); Lipase 4 (TGL4, YKR089C, P36165); Phosphatidylglycerophosphatase GEP4, mitochondrial (GEP4, YHR100C, P38812); Taz1p (N1NWI7); Cld1p (N1P9W4); Mitochondrial distribution and morphology protein 35 (MDM35, YKL053C-A, O60200); Mitochondrial distribution and morphology protein 10 (MDM10, YAL010C, P18409); Maintenance of mitochondrial morphology protein 1 (MMM1, YLL006W, P41800); Mitochondrial distribution and morphology protein 34 (MDM34, YGL219C, P53083); Phosphatidate cytidylyltransferase, mitochondrial (TAM41, YGR046W, P53230); Protein UPS1, mitochondrial (UPS1, YLR193C, Q05776); Lysophosphatidic acid:oleoyl-CoA acyltransferase 1 (LOA1, YPR139C, Q06508); Mitochondrial distribution and morphology protein 12 (MDM12, YOL009C, Q92328)

Metabolites:
Coenzyme A; Glycerol 3-phosphate; Pyrophosphate; LPA(16:0/0:0); Cytidine triphosphate; Palmityl-CoA; Dihydroxyacetone phosphate; Cytidine monophosphate; NADPH; NADP; hexadec-2-enoyl-CoA; palmitoyl-CoA; hydron; water; phosphate; PA(16:0/16:1(9Z)); CL(14:0/14:1(11Z)/20:1(13Z)/22:0); 1-MLCL(0:0/16:0/16:0/16:0); 2-MLCL(16:0/16:0/16:0/0:0); CDP-DG(14:0/14:1(11Z)); CDP-DG(20:1(13Z)/22:0); PA(14:0/14:1(11Z)); PGP(16:0/16:0); PG(16:0/16:0); Glycerone phosphate

Pathway: Cardiolipin Biosynthesis CL(14:0/14:1(11Z)/20:1(13Z)/22:0) (PW008458)